Glyoxylate and dicarboxylate metabolism in Streptococcus pyogenes MGAS1882
Subsystem of Path2Models BMID000000142761, a genome-scale metabolic model of Streptococcus pyogenes MGAS1882. It holds 7 reactions and 10 genes.
The model assigns no subsystems; reactions are grouped by the KEGG pathway of their KEGG reaction, so a group may be only a fragment of its pathway. Arrows are two-way because the pipeline did not curate directions.

1. Acetyl-CoA:acetyl-CoA C-acetyltransferase (MNXR341_i), EC 2.3.1.16, 2.3.1.9
   CoA + acetoacetyl-CoA(4-) <=> 2 acetyl-CoA(4-)  (intracellular)
   Genes: MGAS1882_0155 or MGAS1882_0458 or MGAS1882_1301

2. acetyl-CoA:oxaloacetate C-acetyltransferase (thioester-hydrolysing) (MNXR1298_i), EC 2.3.3.1, 2.3.3.3, 4.1.3.7
   H2O + acetyl-CoA(4-) + oxaloacetate <=> H(+) + CoA + citrate  (intracellular)
   Genes: MGAS1882_0898 or MGAS1882_0899 or MGAS1882_0900

3. L-Glutamate:ammonia ligase (ADP-forming) (MNXR32767_i), EC 6.3.1.2
   H(+) + L-glutamine zwitterion + ADP + phosphate <=> NH4(+) + ATP + L-glutamate  (intracellular)
   Genes: MGAS1882_1503

4. ATP:(R)-glycerate 3-phosphotransferase (MNXR2756_i), EC 2.7.1.31
   H(+) + 3-phospho-D-glycerate + ADP <=> D-glycerate + ATP  (intracellular)
   Genes: MGAS1882_1531

5. 4-hydroxy-2-oxoglutarate glyoxylate-lyase (pyruvate-forming) (MNXR1487_i), EC 4.1.1.3, 4.1.2.14, 4.1.3.16
   pyruvate + glyoxylate <=> 4-hydroxy-2-oxoglutarate(2-)  (intracellular)
   Genes: MGAS1882_0551

6. 5,10-Methylenetetrahydrofolate:glycine hydroxymethyltransferase (MNXR2619_i), EC 2.1.2.1
   (6R)-5,10-methylenetetrahydrofolate + H2O + glycine <=> L-serine + (6S)-5,6,7,8-tetrahydrofolate  (intracellular)
   Genes: MGAS1882_0862

7. L-Serine:glyoxylate aminotransferase (MNXR5465_i), EC 2.6.1.45
   L-serine + glyoxylate <=> glycine + 3-hydroxypyruvate  (intracellular)
   Genes: MGAS1882_0862

Genes: MGAS1882_0155, MGAS1882_0458, MGAS1882_1301, MGAS1882_1503, MGAS1882_1531, MGAS1882_0862, MGAS1882_0551, MGAS1882_0898, MGAS1882_0899, MGAS1882_0900